Arginine and proline metabolism in Haloquadratum walsbyi (strain DSM 16854 / JCM 12705 / C23)
Subsystem of Path2Models BMID000000142092, a genome-scale metabolic model of Haloquadratum walsbyi (strain DSM 16854 / JCM 12705 / C23). It holds 32 reactions and 30 genes.
The model assigns no subsystems; reactions are grouped by the KEGG pathway of their KEGG reaction, so a group may be only a fragment of its pathway. Arrows are two-way because the pipeline did not curate directions.

- L-argininium(1+) + fumarate(2-) ⇌ (N(omega)-L-arginino)succinate(1-) in the intracellular. 2-(Nomega-L-arginino)succinate arginine-lyase (fumarate-forming) (EC 4.3.2.1), encoded by argH.
- H(+) + diphosphate(3-) + AMP + (N(omega)-L-arginino)succinate(1-) ⇌ L-citrulline zwitterion + ATP + L-aspartate(1-) in the intracellular. L-Citrulline:L-aspartate ligase (AMP-forming) (EC 6.3.4.5), encoded by HQRW_RS14080.
- H(+) + L-citrulline zwitterion + phosphate ⇌ L-ornithinium(1+) + carbamoyl phosphate(2-) in the intracellular. Carbamoyl-phosphate:L-ornithine carbamoyltransferase (EC 2.1.3.3), encoded by argF.
- H2O + N(2)-acetyl-L-ornithine zwitterion ⇌ L-ornithinium(1+) + acetate in the intracellular. N2-Acetyl-L-ornithine amidohydrolase (EC 3.5.1.14, 3.5.1.16), encoded by HQRW_RS02010 or HQRW_RS02860.
- L-ornithinium(1+) ⇌ L-proline + NH4(+) in the intracellular. L-ornithine ammonia-lyase (cyclizing; L-proline-forming) (EC 4.3.1.12), encoded by HQRW_RS02140 or HQRW_RS04355 or HQRW_RS06605.
- 2 H(+) + urea + H2O ⇌ CO(2) + 2 NH4(+) in the intracellular. Urea amidohydrolase (EC 3.5.1.5), encoded by HQRW_RS13655 or ureC or HQRW_RS13665.
- H(+) + L-argininium(1+) ⇌ CO(2) + agmatinium(2+) in the intracellular. L-arginine carboxy-lyase (agmatine-forming) (EC 4.1.1.19), encoded by HQRW_RS11820.
- H2O + agmatinium(2+) ⇌ urea + putrescine in the intracellular. Agmatine amidinohydrolase (EC 3.5.3.11), encoded by speB.
- H(+) + spermidine(3+) + 5'-S-methyl-5'-thioadenosine ⇌ putrescine + S-adenosylmethioninaminium in the intracellular. S-adenosylmethioninamine:putrescine 3-aminopropyltransferase (EC 2.5.1.16), encoded by HQRW_RS05015.
- H(+) + 5'-S-methyl-5'-thioadenosine + spermine(4+) ⇌ spermidine(3+) + S-adenosylmethioninaminium in the intracellular. S-adenosylmethioninamine:spermidine 3-aminopropyltransferase (EC 2.5.1.16, 2.5.1.22), encoded by HQRW_RS05015.
- H2O + NAD(+) + L-glutamate ⇌ H(+) + NADH(2-) + NH4(+) + 2-oxoglutarate in the intracellular. L-glutamate:NAD+ oxidoreductase (deaminating) (EC 1.4.1.2, 1.4.1.3, 1.4.1.4), encoded by HQRW_RS04740 or HQRW_RS03490 or gltB or HQRW_RS08690.
- H2O + NADP(+) + L-glutamate ⇌ H(+) + NH4(+) + 2-oxoglutarate + NADPH in the intracellular. L-Glutamate:NADP+ oxidoreductase (deaminating) (EC 1.4.1.13, 1.4.1.2, 1.4.1.3, 1.4.1.4), encoded by HQRW_RS04740 or HQRW_RS03490 or gltB or HQRW_RS08690.
- 2-oxoglutarate + N(2)-acetyl-L-ornithine zwitterion ⇌ 2-acetamido-5-oxopentanoate + L-glutamate in the intracellular. N2-Acetyl-L-ornithine:2-oxoglutarate aminotransferase (EC 2.6.1.11), encoded by HQRW_RS14110.
- H(+) + N-acetyl-L-gamma-glutamyl phosphate(3-) + NADPH ⇌ 2-acetamido-5-oxopentanoate + NADP(+) + phosphate in the intracellular. N-acetyl-L-glutamate-5-semialdehyde:NADP+ 5-oxidoreductase (phosphrylating) (EC 1.2.1.38), encoded by argC.
- 2 H(+) + (S)-1-pyrroline-5-carboxylate + NADPH ⇌ L-proline + NADP(+) in the intracellular. L-Proline:NADP+ 5-oxidoreductase (EC 1.5.1.2), encoded by proC.
- H(+) + H(+) + NADPH + 1-pyrroline-3-hydroxy-5-carboxylate ⇌ NADP(+) + trans-4-hydroxy-L-proline zwitterion in the intracellular. trans-4-Hydroxy-L-proline:NADP+ 5-oxidoreductase (EC 1.5.1.12, 1.5.1.2), encoded by proC.
- H(+) + H(+) + NADH(2-) + 1-pyrroline-3-hydroxy-5-carboxylate ⇌ NAD(+) + trans-4-hydroxy-L-proline zwitterion in the intracellular. trans-4-Hydroxy-L-proline:NAD+ 5-oxidoreductase (EC 1.5.1.12, 1.5.1.2), encoded by proC.
- H(+) + FADH2 + 1-pyrroline-3-hydroxy-5-carboxylate ⇌ trans-4-hydroxy-L-proline zwitterion + FAD in the intracellular. trans-4-Hydroxy-L-proline:(acceptor) oxidoreductase (EC 1.5.-.-, 1.5.1.12, 1.5.99.8), encoded by proC.
- H(+) + H(+) + NADH(2-) + (S)-1-pyrroline-5-carboxylate ⇌ L-proline + NAD(+) in the intracellular. L-Proline:NAD+ 5-oxidoreductase (EC 1.5.1.2, 1.5.99.8), encoded by proC.
- H(+) + AH2 + (S)-1-pyrroline-5-carboxylate ⇌ L-proline + an oxidized electron acceptor in the intracellular. L-proline:(acceptor) oxidoreductase (EC 1.5.99.8), encoded by proC.
- H(+) + L-gamma-glutamyl phosphate(2-) + NADPH ⇌ L-glutamic 5-semialdehyde zwitterion + NADP(+) + phosphate in the intracellular. L-glutamate-5-semialdehyde:NADP+ 5-oxidoreductase (phosphorylating) (EC 1.2.1.41), encoded by HQRW_RS04575.
- H(+) + L-glutamine zwitterion + ADP + phosphate ⇌ NH4(+) + ATP + L-glutamate in the intracellular. L-Glutamate:ammonia ligase (ADP-forming) (EC 6.3.1.2), encoded by glnA.
- 2-oxoglutarate + 4-hydroxy-L-glutamate(1-) ⇌ L-glutamate + D-4-hydroxy-2-oxoglutarate in the intracellular. L-erythro-4-hydroxyglutamate:2-oxoglutarate aminotransferase (EC 2.6.1.1, 2.6.1.23), encoded by HQRW_RS03490 or HQRW_RS08690.
- pyruvate + glyoxylate ⇌ D-4-hydroxy-2-oxoglutarate in the intracellular. D-4-Hydroxy-2-oxoglutarate glyoxylate-lyase (EC 4.1.1.3, 4.1.2.14, 4.1.3.16), encoded by HQRW_RS02775.
- 4-hydroxy-L-glutamate(1-) + oxaloacetate ⇌ D-4-hydroxy-2-oxoglutarate + D-aspartate(1-) in the intracellular. D-Aspartate:2-oxoglutarate aminotransferase (EC 2.6.1.21), encoded by HQRW_RS03490 or HQRW_RS08690.
- ATP + L-glutamate ⇌ L-gamma-glutamyl phosphate(2-) + ADP in the intracellular. ATP:L-glutamate 5-phosphotransferase (EC 2.7.2.11), encoded by proB.
- H2O + L-glutamine zwitterion ⇌ NH4(+) + L-glutamate in the intracellular. L-Glutamine amidohydrolase (EC 1.4.1.13, 1.4.7.1, 3.5.1.2, 3.5.1.38, 4.3.3.6, 6.3.5.4, 6.3.5.5), encoded by glnA.
- L-ornithinium(1+) + N-acetyl-L-glutamate(2-) ⇌ N(2)-acetyl-L-ornithine zwitterion + L-glutamate in the intracellular. N2-Acetyl-L-ornithine:L-glutamate N-acetyltransferase (EC 2.3.1.35), encoded by HQRW_RS02010 or HQRW_RS02860.
- H2O + N-acetyl-L-citrullinate ⇌ L-citrulline zwitterion + acetate in the intracellular. N-acetyl-L-citrulline amidohydrolase (EC 3.5.1.16, 3.5.1.-), encoded by HQRW_RS02010 or HQRW_RS02860.
- ATP + N-acetyl-L-glutamate(2-) ⇌ N-acetyl-L-gamma-glutamyl phosphate(3-) + ADP in the intracellular. ATP:N-acetyl-L-glutamate 5-phosphotransferase (EC 2.7.2.8), encoded by HQRW_RS14105.
- 2 H(+) + N-carbamoylsarcosinate + ADP + phosphate ⇌ N-methylhydantoin + 2 H2O + ATP in the intracellular. N-Methylimidazolidine-2,4-dione amidohydrolase (ATP-hydrolysing) (EC 3.5.2.14), encoded by HQRW_RS06615 or HQRW_RS06620.
- creatinine + H2O ⇌ creatine zwitterion in the intracellular. Creatinine amidohydrolase (EC 3.5.2.10), encoded by HQRW_RS04125 or HQRW_RS04370.

Genes: HQRW_RS13655, ureC, HQRW_RS13665, HQRW_RS14080, argH, HQRW_RS04740, HQRW_RS03490, gltB, HQRW_RS08690, glnA, HQRW_RS05015, argF, HQRW_RS14105, argC, HQRW_RS14110, HQRW_RS02010, HQRW_RS02860, proC, HQRW_RS02775, HQRW_RS06615, HQRW_RS06620, HQRW_RS11820, speB, proB, HQRW_RS04575, HQRW_RS02140, HQRW_RS04355, HQRW_RS06605, HQRW_RS04125, HQRW_RS04370